One subsystem of Lactobacillus taiwanensis strain 107v (Tjmoutinho/Lactobacillus), a genome-scale metabolic model of Lactobacillus taiwanensis: 8 reactions and 7 genes.
The model file names no subsystems; reactions are grouped by the subsystem or pathway that their identifiers have in BiGG, VMH, KEGG or MetaCyc, so a group may be only a fragment of its pathway.

- H2O + Nicotinamide => NH3 + Niacin in the cytosol. Nicotinamide amidohydrolase (EC 3.5.1.19, 3.5.1.4), encoded by 508451_._20_._peg_._617.
- PPi + Nicotinate ribonucleotide <=> PRPP + Niacin in the cytosol. Nicotinate D-ribonucleotide:diphosphate phosphoribosyltransferase (EC 2.4.2.11), encoded by 508451_._20_._peg_._2120.
- H+ + PRPP + Quinolinate => CO2 + PPi + Nicotinate ribonucleotide in the cytosol. Nicotinate-nucleotide:pyrophosphate phosphoribosyltransferase (carboxylating) (EC 2.4.2.19), encoded by 508451_._20_._peg_._742.
- ATP + Nicotinate ribonucleotide <=> PPi + Deamido-NAD in the cytosol. ATP:nicotinamide-nucleotide adenylyltransferase (EC 2.7.7.1, 2.7.7.18), encoded by 508451_._20_._peg_._173 or 508451_._20_._peg_._173.
- ATP + NH3 + Deamido-NAD => NAD + PPi + AMP + 2 H+ in the cytosol. deamido-NAD+:ammonia ligase (AMP-forming) (EC 6.3.1.5, 6.3.5.1), encoded by 508451_._20_._peg_._2119.
- ATP + N-Ribosylnicotinamide <=> ADP + H+ + Nicotinamide ribonucleotide in the cytosol. ATP:N-ribosylnicotinamide 5'-phosphotransferase (EC 2.7.1.22), encoded by 508451_._20_._peg_._1796.
- ATP + Nicotinamide ribonucleotide <=> NAD + PPi in the cytosol. ATP:nicotinamide-nucleotide adenylyltransferase (EC 2.7.7.1, 2.7.7.18), encoded by 508451_._20_._peg_._173.
- ATP + NAD <=> NADP + ADP + H+ in the cytosol. ATP:NAD+ 2'-phosphotransferase (EC 2.7.1.23), encoded by 508451_._20_._peg_._1412.

Subsystem: Nicotinate and nicotinamide metabolism